Propanoate metabolism in Helicobacter cinaedi (strain PAGU611)
Subsystem of Path2Models BMID000000142345, a genome-scale metabolic model of Helicobacter cinaedi (strain PAGU611). It holds 9 reactions and 9 genes.
The model assigns no subsystems; reactions are grouped by the KEGG pathway of their KEGG reaction, so a group may be only a fragment of its pathway. Arrows are two-way because the pipeline did not curate directions.

- H(+) + malonyl-CoA(5-) + ADP + phosphate <-> acetyl-CoA(4-) + ATP + bicarbonate in the intracellular. Acetyl-CoA:carbon-dioxide ligase (ADP-forming) (EC 6.4.1.2), encoded by HCN_RS07725 [HCN_1536] or accD [HCN_2000].
- H(+) + ATP + propionate <-> diphosphate(3-) + propanoyl-AMP(1-) in the intracellular. ATP:propanoate adenylyltransferase (EC 2.8.3.1, 6.2.1.1, 6.2.1.17), encoded by HCN_RS07840 [HCN_1560].
- H(+) + AMP + propionyl-CoA(4-) <-> CoA + propanoyl-AMP(1-) in the intracellular. Propionyladenylate:CoA propionyltransferase (EC 6.2.1.1, 6.2.1.17), encoded by HCN_RS07840 [HCN_1560].
- ATP + propionate <-> propanoyl phosphate + ADP in the intracellular. ATP:propanoate phosphotransferase (EC 2.7.2.1, 2.7.2.15), encoded by HCN_RS09520 [HCN_1895].
- CoA + propanoyl phosphate <-> propionyl-CoA(4-) + phosphate in the intracellular. propanoyl-CoA:phosphate propanoyltransferase (EC 2.3.1.8, 2.3.1.n10), encoded by pta [HCN_1896].
- H2O + oxaloacetate + propionyl-CoA(4-) <-> H(+) + (2R,3S)-2-methylcitrate + CoA in the intracellular. propanoyl-CoA:oxaloacetate C-propanoyltransferase (thioester-hydrolysing, 1-carboxyethyl-forming) (EC 2.3.3.5, 4.1.3.31), encoded by prpC [HCN_1558].
- (2R,3S)-2-methylcitrate <-> (Z)-but-2-ene-1,2,3-tricarboxylate + H2O in the intracellular. 2-Hydroxybutane-1,2,3-tricarboxylate hydro-lyase (EC 4.2.1.79), encoded by prpD [HCN_1557].
- 2 H(+) + CO(2) + 2 reduced ferredoxin + propionyl-CoA(4-) <-> CoA + 2-oxobutanoate + 2 oxidized ferredoxin in the intracellular. 2-oxobutanoate:ferredoxin 2-oxidoreductase (CoA-propanoylating) (EC 1.2.7.1, 1.2.7.2), encoded by HCN_RS01940 [HCN_0381].
- pyruvate + succinate(2-) <-> (2S,3R)-3-hydroxybutane-1,2,3-tricarboxylate in the intracellular. (2S,3R)-3-hydroxybutane-1,2,3-tricarboxylate pyruvate-lyase (succinate-forming) (EC 4.1.3.30), encoded by prpB [HCN_1559].